One subsystem of AGORA2 Escherichia coli B185, a genome-scale metabolic model of Escherichia coli B185, version 2.01: 1148 reactions (part 1 of 6).

reaction | equation | compartment | EC | gene rule | PMID
1,5-Diaminopentane diffusion extracellular to periplasm | 1,5-Diaminopentane [extracellular space] ⇌ 1,5-Diaminopentane [periplasm] | several | - | - | -
Lysine/Cadaverine antiporter, periplasmatic | 1,5-Diaminopentane [cytosol] + proton [periplasm] + L-lysine [periplasm] ⇌ 1,5-Diaminopentane [periplasm] + proton [cytosol] + L-lysine [cytosol] | several | - | - | -
L-lysine reversible transport via proton symport, periplasmatic | proton [periplasm] + L-lysine [periplasm] ⇌ proton [cytosol] + L-lysine [cytosol] | several | - | - | -
L-lysine transport out via proton antiport (cytoplasm to extracellular), periplasmatic | proton [periplasm] + L-lysine [cytosol] → proton [cytosol] + L-lysine [periplasm] | several | - | - | -
L-lysine diffusion extracellular to periplasm | L-lysine [extracellular space] ⇌ L-lysine [periplasm] | several | - | - | -
1,5-Diaminopentane (cadaverine) export, periplasmatic | 1,5-Diaminopentane [cytosol] → 1,5-Diaminopentane [periplasm] | several | - | - | -
1-hydroxy S-ibuprofen-glucuronide diffusion extracellular to periplasm | 1-hydroxy S-ibuprofen-glucuronide [extracellular space] ⇌ 1-hydroxy S-ibuprofen-glucuronide [periplasm] | several | - | - | -
Glucuronate transport in via proton symport (in),1-hydroxy S-ibuprofen-glucuronide, periplasmatic | 1-hydroxy S-ibuprofen-glucuronide [periplasm] + proton [periplasm] → 1-hydroxy S-ibuprofen-glucuronide [cytosol] + proton [cytosol] | several | - | - | -
beta-glucuronidase reaction product export,1-hydroxy S-ibuprofen, periplasmatic | 1-hydroxy S-ibuprofen [cytosol] → 1-hydroxy S-ibuprofen [periplasm] | several | - | - | -
1-hydroxy S-ibuprofen diffusion extracellular to periplasm | 1-hydroxy S-ibuprofen [extracellular space] ⇌ 1-hydroxy S-ibuprofen [periplasm] | several | - | - | -
1-OH-midazolam-glucuronide diffusion extracellular to periplasm | 1-OH-midazolam-glucuronide [extracellular space] ⇌ 1-OH-midazolam-glucuronide [periplasm] | several | - | - | -
Glucuronate transport in via proton symport 1-OH-midazolam-glucuronide, periplasmatic | 1-OH-midazolam-glucuronide [periplasm] + proton [periplasm] → 1-OH-midazolam-glucuronide [cytosol] + proton [cytosol] | several | - | - | -
beta-glucuronidase reaction product export 1-OH-midazolam, periplasmatic | 1-OH-midazolam [cytosol] → 1-OH-midazolam [periplasm] | several | - | - | -
1-OH-midazolam diffusion extracellular to periplasm | 1-OH-midazolam [extracellular space] ⇌ 1-OH-midazolam [periplasm] | several | - | - | -
2-Dehydro-3-deoxy-D-gluconate diffusion extracellular to periplasm | 2-Dehydro-3-deoxy-D-gluconate [extracellular space] ⇌ 2-Dehydro-3-deoxy-D-gluconate [periplasm] | several | - | - | -
2-dehydro-3-deoxy-D-gluconate transport via proton symport, reversible, periplasmatic | 2-Dehydro-3-deoxy-D-gluconate [periplasm] + proton [periplasm] ⇌ 2-Dehydro-3-deoxy-D-gluconate [cytosol] + proton [cytosol] | several | - | - | -
2-Demethylmenaquinone 8 diffusion extracellular to periplasm | 2-Demethylmenaquinone 8 [extracellular space] ⇌ 2-Demethylmenaquinone 8 [periplasm] | several | - | - | -
2-Demethylmenaquinone 8 uptake via ABC transporter, periplasmatic | 2-Demethylmenaquinone 8 [periplasm] + ATP [cytosol] + Water [cytosol] → 2-Demethylmenaquinone 8 [cytosol] + ADP [cytosol] + proton [cytosol] + hydrogenphosphate [cytosol] | several | - | - | -
2-hydroxy-atorvastatin-acyl-glucuronide diffusion extracellular to periplasm | 2-hydroxy-atorvastatin-acyl-glucuronide [extracellular space] ⇌ 2-hydroxy-atorvastatin-acyl-glucuronide [periplasm] | several | - | - | -
Glucuronate transport in via proton symport 2-hydroxy-atorvastatin-acyl-glucuronide, periplasmatic | 2-hydroxy-atorvastatin-acyl-glucuronide [periplasm] + proton [periplasm] → 2-hydroxy-atorvastatin-acyl-glucuronide [cytosol] + proton [cytosol] | several | - | - | -
beta-glucuronidase reaction product export 2-hydroxy-atorvastatin-acid / ortho-hydroxy-atorvastatin acid, periplasmatic | 2-hydroxy-atorvastatin-acid / ortho-hydroxy-atorvastatin acid [cytosol] → 2-hydroxy-atorvastatin-acid / ortho-hydroxy-atorvastatin acid [periplasm] | several | - | - | -
2-hydroxy-atorvastatin-acid / ortho-hydroxy-atorvastatin acid diffusion extracellular to periplasm | 2-hydroxy-atorvastatin-acid / ortho-hydroxy-atorvastatin acid [extracellular space] ⇌ 2-hydroxy-atorvastatin-acid / ortho-hydroxy-atorvastatin acid [periplasm] | several | - | - | -
2-hydroxy-atorvastatin-lactone-glucuronide diffusion extracellular to periplasm | 2-hydroxy-atorvastatin-lactone-glucuronide [extracellular space] ⇌ 2-hydroxy-atorvastatin-lactone-glucuronide [periplasm] | several | - | - | -
Glucuronate transport in via proton symport 2-hydroxy-atorvastatin-lactone-glucuronide, periplasmatic | 2-hydroxy-atorvastatin-lactone-glucuronide [periplasm] + proton [periplasm] → 2-hydroxy-atorvastatin-lactone-glucuronide [cytosol] + proton [cytosol] | several | - | - | -
beta-glucuronidase reaction product export 2-hydroxy-atorvastatin-lactone / ortho-hydroxy-atorvastatin lactone, periplasmatic | 2-hydroxy-atorvastatin-lactone / ortho-hydroxy-atorvastatin lactone [cytosol] → 2-hydroxy-atorvastatin-lactone / ortho-hydroxy-atorvastatin lactone [periplasm] | several | - | - | -
2-hydroxy-atorvastatin-lactone / ortho-hydroxy-atorvastatin lactone diffusion extracellular to periplasm | 2-hydroxy-atorvastatin-lactone / ortho-hydroxy-atorvastatin lactone [extracellular space] ⇌ 2-hydroxy-atorvastatin-lactone / ortho-hydroxy-atorvastatin lactone [periplasm] | several | - | - | -
2-hydroxy S-ibuprofen-glucuronide diffusion extracellular to periplasm | 2-hydroxy S-ibuprofen-glucuronide [extracellular space] ⇌ 2-hydroxy S-ibuprofen-glucuronide [periplasm] | several | - | - | -
Glucuronate transport in via proton symport (in),2-hydroxy S-ibuprofen-glucuronide, periplasmatic | 2-hydroxy S-ibuprofen-glucuronide [periplasm] + proton [periplasm] → 2-hydroxy S-ibuprofen-glucuronide [cytosol] + proton [cytosol] | several | - | - | -
beta-glucuronidase reaction product export,2-hydroxy-S-ibuprofen, periplasmatic | 2-hydroxy-S-ibuprofen [cytosol] → 2-hydroxy-S-ibuprofen [periplasm] | several | - | - | -
2-hydroxy-S-ibuprofen diffusion extracellular to periplasm | 2-hydroxy-S-ibuprofen [extracellular space] ⇌ 2-hydroxy-S-ibuprofen [periplasm] | several | - | - | -
2-Oxobutanoate diffusion extracellular to periplasm | 2-Oxobutanoate [extracellular space] ⇌ 2-Oxobutanoate [periplasm] | several | - | - | -
2-Oxobutanoate transport via proton symport, reversible, periplasmatic | 2-Oxobutanoate [periplasm] + proton [periplasm] ⇌ 2-Oxobutanoate [cytosol] + proton [cytosol] | several | - | - | -
2-Hydroxy Carbamazepine Glucuronide diffusion extracellular to periplasm | 2-Hydroxy Carbamazepine Glucuronide [extracellular space] ⇌ 2-Hydroxy Carbamazepine Glucuronide [periplasm] | several | - | - | -
Glucuronate transport in via proton symport 2-Hydroxy Carbamazepine Glucuronide, periplasmatic | 2-Hydroxy Carbamazepine Glucuronide [periplasm] + proton [periplasm] → 2-Hydroxy Carbamazepine Glucuronide [cytosol] + proton [cytosol] | several | - | - | -
beta-glucuronidase reaction product export 2-Hydroxycarbamazepine, periplasmatic | 2-Hydroxycarbamazepine [cytosol] → 2-Hydroxycarbamazepine [periplasm] | several | - | - | -
2-Hydroxycarbamazepine diffusion extracellular to periplasm | 2-Hydroxycarbamazepine [extracellular space] ⇌ 2-Hydroxycarbamazepine [periplasm] | several | - | - | -
2-Hydroxymetronidazole Glucuronide diffusion extracellular to periplasm | 2-Hydroxymetronidazole Glucuronide [extracellular space] ⇌ 2-Hydroxymetronidazole Glucuronide [periplasm] | several | - | - | -
Glucuronate transport in via proton symport 2-Hydroxymetronidazole Glucuronide, periplasmatic | 2-Hydroxymetronidazole Glucuronide [periplasm] + proton [periplasm] → 2-Hydroxymetronidazole Glucuronide [cytosol] + proton [cytosol] | several | - | - | -
beta-glucuronidase reaction product export 2-Hydroxymetronidazole, periplasmatic | 2-Hydroxymetronidazole [cytosol] → 2-Hydroxymetronidazole [periplasm] | several | - | - | -
2-Hydroxymetronidazole diffusion extracellular to periplasm | 2-Hydroxymetronidazole [extracellular space] ⇌ 2-Hydroxymetronidazole [periplasm] | several | - | - | -
(3,4-dihydroxyphenyl)acetate diffusion extracellular to periplasm | (3,4-dihydroxyphenyl)acetate [extracellular space] ⇌ (3,4-dihydroxyphenyl)acetate [periplasm] | several | - | - | -
(3,4-dihydroxyphenyl)acetate transport in via proton symport reversible, periplasmatic | (3,4-dihydroxyphenyl)acetate [periplasm] + proton [periplasm] ⇌ (3,4-dihydroxyphenyl)acetate [cytosol] + proton [cytosol] | several | - | - | -
L-dopa diffusion extracellular to periplasm | L-dopa [extracellular space] ⇌ L-dopa [periplasm] | several | - | - | -
L-Dopa/Dopamine antiport, periplasmatic | L-dopa [periplasm] + Dopamine [cytosol] ⇌ L-dopa [cytosol] + Dopamine [periplasm] | several | - | - | -
Dopamine diffusion extracellular to periplasm | Dopamine [extracellular space] ⇌ Dopamine [periplasm] | several | - | - | -
3-hydroxy S-ibuprofen-glucuronide diffusion extracellular to periplasm | 3-hydroxy S-ibuprofen-glucuronide [extracellular space] ⇌ 3-hydroxy S-ibuprofen-glucuronide [periplasm] | several | - | - | -
Glucuronate transport in via proton symport (in),3-hydroxy S-ibuprofen-glucuronide, periplasmatic | 3-hydroxy S-ibuprofen-glucuronide [periplasm] + proton [periplasm] → 3-hydroxy S-ibuprofen-glucuronide [cytosol] + proton [cytosol] | several | - | - | -
beta-glucuronidase reaction product export,3-hydroxy S-ibuprofen, periplasmatic | 3-hydroxy S-ibuprofen [cytosol] → 3-hydroxy S-ibuprofen [periplasm] | several | - | - | -
3-hydroxy S-ibuprofen diffusion extracellular to periplasm | 3-hydroxy S-ibuprofen [extracellular space] ⇌ 3-hydroxy S-ibuprofen [periplasm] | several | - | - | -
3-Hydroxyphenylacetate diffusion extracellular to periplasm | 3-Hydroxyphenylacetate [extracellular space] ⇌ 3-Hydroxyphenylacetate [periplasm] | several | - | - | -
3-Hydroxyphenylacetate transport in via proton symport reversible, periplasmatic | 3-Hydroxyphenylacetate [periplasm] + proton [periplasm] ⇌ 3-Hydroxyphenylacetate [cytosol] + proton [cytosol] | several | - | - | -
beta-glucuronidase reaction product export 3-methoxy-acetaminophen, periplasmatic | 3-methoxy-acetaminophen [cytosol] → 3-methoxy-acetaminophen [periplasm] | several | - | - | -
3-methoxy-acetaminophen diffusion extracellular to periplasm | 3-methoxy-acetaminophen [extracellular space] ⇌ 3-methoxy-acetaminophen [periplasm] | several | - | - | -
3-Hydroxy Carbamazepine Glucuronide diffusion extracellular to periplasm | 3-Hydroxy Carbamazepine Glucuronide [extracellular space] ⇌ 3-Hydroxy Carbamazepine Glucuronide [periplasm] | several | - | - | -
Glucuronate transport in via proton symport 3-Hydroxy Carbamazepine Glucuronide, periplasmatic | 3-Hydroxy Carbamazepine Glucuronide [periplasm] + proton [periplasm] → 3-Hydroxy Carbamazepine Glucuronide [cytosol] + proton [cytosol] | several | - | - | -
beta-glucuronidase reaction product export 3-Hydroxycarbamazepine, periplasmatic | 3-Hydroxycarbamazepine [cytosol] → 3-Hydroxycarbamazepine [periplasm] | several | - | - | -
3-Hydroxycarbamazepine diffusion extracellular to periplasm | 3-Hydroxycarbamazepine [extracellular space] ⇌ 3-Hydroxycarbamazepine [periplasm] | several | - | - | -
3-Hydroxydesloratadine Glucuronide diffusion extracellular to periplasm | 3-Hydroxydesloratadine Glucuronide [extracellular space] ⇌ 3-Hydroxydesloratadine Glucuronide [periplasm] | several | - | - | -
Glucuronate transport in via proton symport 3-Hydroxydesloratadine Glucuronide, periplasmatic | 3-Hydroxydesloratadine Glucuronide [periplasm] + proton [periplasm] → 3-Hydroxydesloratadine Glucuronide [cytosol] + proton [cytosol] | several | - | - | -
beta-glucuronidase reaction product export 3-Hydroxydesloratadine, periplasmatic | 3-Hydroxydesloratadine [cytosol] → 3-Hydroxydesloratadine [periplasm] | several | - | - | -
3-Hydroxydesloratadine diffusion extracellular to periplasm | 3-Hydroxydesloratadine [extracellular space] ⇌ 3-Hydroxydesloratadine [periplasm] | several | - | - | -
3-Hydroxy N-Desethylamiodarone Glucuronide (3-Hydroxy_MDEA_Glc) (M15) diffusion extracellular to periplasm | 3-Hydroxy N-Desethylamiodarone Glucuronide (3-Hydroxy_MDEA_Glc) (M15) [extracellular space] ⇌ 3-Hydroxy N-Desethylamiodarone Glucuronide (3-Hydroxy_MDEA_Glc) (M15) [periplasm] | several | - | - | -
Glucuronate transport in via proton symport 3-Hydroxy N-Desethylamiodarone Glucuronide (3-Hydroxy_MDEA_Glc) (M15), periplasmatic | 3-Hydroxy N-Desethylamiodarone Glucuronide (3-Hydroxy_MDEA_Glc) (M15) [periplasm] + proton [periplasm] → 3-Hydroxy N-Desethylamiodarone Glucuronide (3-Hydroxy_MDEA_Glc) (M15) [cytosol] + proton [cytosol] | several | - | - | -
beta-glucuronidase reaction product export 3-Hydroxy N-Desethylamiodarone (3-Hydroxy_MDEA) (M8), periplasmatic | 3-Hydroxy N-Desethylamiodarone (3-Hydroxy_MDEA) (M8) [cytosol] → 3-Hydroxy N-Desethylamiodarone (3-Hydroxy_MDEA) (M8) [periplasm] | several | - | - | -
3-Hydroxy N-Desethylamiodarone (3-Hydroxy_MDEA) (M8) diffusion extracellular to periplasm | 3-Hydroxy N-Desethylamiodarone (3-Hydroxy_MDEA) (M8) [extracellular space] ⇌ 3-Hydroxy N-Desethylamiodarone (3-Hydroxy_MDEA) (M8) [periplasm] | several | - | - | -
3-Hydroxymorphinan O-Glucuronide diffusion extracellular to periplasm | 3-Hydroxymorphinan O-Glucuronide [extracellular space] ⇌ 3-Hydroxymorphinan O-Glucuronide [periplasm] | several | - | - | -
Glucuronate transport in via proton symport 3-Hydroxymorphinan O-Glucuronide, periplasmatic | 3-Hydroxymorphinan O-Glucuronide [periplasm] + proton [periplasm] → 3-Hydroxymorphinan O-Glucuronide [cytosol] + proton [cytosol] | several | - | - | -
beta-glucuronidase reaction product export 3-Hydroxymorphinan, periplasmatic | 3-Hydroxymorphinan [cytosol] → 3-Hydroxymorphinan [periplasm] | several | - | - | -
3-Hydroxymorphinan diffusion extracellular to periplasm | 3-Hydroxymorphinan [extracellular space] ⇌ 3-Hydroxymorphinan [periplasm] | several | - | - | -
4-Aminobutanoate diffusion extracellular to periplasm | 4-Aminobutanoate [extracellular space] ⇌ 4-Aminobutanoate [periplasm] | several | - | - | -
4-aminobutyrate reversible transport in via proton symport, irreversible, periplasmatic | 4-Aminobutanoate [periplasm] + proton [periplasm] → 4-Aminobutanoate [cytosol] + proton [cytosol] | several | - | - | -
4-aminobutyrate/glutamate antiport, periplasmatic | 4-Aminobutanoate [cytosol] + L-glutamate [periplasm] ⇌ 4-Aminobutanoate [periplasm] + L-glutamate [cytosol] | several | - | - | -
4-Aminobenzoate diffusion extracellular to periplasm | 4-Aminobenzoate [extracellular space] ⇌ 4-Aminobenzoate [periplasm] | several | - | - | -
4-aminobenzoic acid transport via proton symport, periplasmatic | 4-Aminobenzoate [periplasm] + proton [periplasm] → 4-Aminobenzoate [cytosol] + proton [cytosol] | several | - | - | -
4-Dehydroxytempol 1-O-Glucuronide diffusion extracellular to periplasm | 4-Dehydroxytempol 1-O-Glucuronide [extracellular space] ⇌ 4-Dehydroxytempol 1-O-Glucuronide [periplasm] | several | - | - | -
Glucuronate transport in via proton symport 4-Dehydroxytempol 1-O-Glucuronide, periplasmatic | 4-Dehydroxytempol 1-O-Glucuronide [periplasm] + proton [periplasm] → 4-Dehydroxytempol 1-O-Glucuronide [cytosol] + proton [cytosol] | several | - | - | -
beta-glucuronidase reaction product export 4-Dehydroxytempol, periplasmatic | 4-Dehydroxytempol [cytosol] → 4-Dehydroxytempol [periplasm] | several | - | - | -
4-Dehydroxytempol diffusion extracellular to periplasm | 4-Dehydroxytempol [extracellular space] ⇌ 4-Dehydroxytempol [periplasm] | several | - | - | -
4-OH-midazolam-glucuronide diffusion extracellular to periplasm | 4-OH-midazolam-glucuronide [extracellular space] ⇌ 4-OH-midazolam-glucuronide [periplasm] | several | - | - | -
Glucuronate transport in via proton symport 4-OH-midazolam-glucuronide, periplasmatic | 4-OH-midazolam-glucuronide [periplasm] + proton [periplasm] → 4-OH-midazolam-glucuronide [cytosol] + proton [cytosol] | several | - | - | -
beta-glucuronidase reaction product export 4-OH-midazolam, periplasmatic | 4-OH-midazolam [cytosol] → 4-OH-midazolam [periplasm] | several | - | - | -
4-OH-midazolam diffusion extracellular to periplasm | 4-OH-midazolam [extracellular space] ⇌ 4-OH-midazolam [periplasm] | several | - | - | -
4-Hydroxydiclofenac Glucuronide diffusion extracellular to periplasm | 4-Hydroxydiclofenac Glucuronide [extracellular space] ⇌ 4-Hydroxydiclofenac Glucuronide [periplasm] | several | - | - | -
Glucuronate transport in via proton symport 4-Hydroxydiclofenac Glucuronide, periplasmatic | 4-Hydroxydiclofenac Glucuronide [periplasm] + proton [periplasm] → 4-Hydroxydiclofenac Glucuronide [cytosol] + proton [cytosol] | several | - | - | -
beta-glucuronidase reaction product export 4-Hydroxydiclofenac, periplasmatic | 4-Hydroxydiclofenac [cytosol] → 4-Hydroxydiclofenac [periplasm] | several | - | - | -
4-Hydroxydiclofenac diffusion extracellular to periplasm | 4-Hydroxydiclofenac [extracellular space] ⇌ 4-Hydroxydiclofenac [periplasm] | several | - | - | -
4-Hydroxybenzyl Ketoprofen Glucuronide diffusion extracellular to periplasm | 4-Hydroxybenzyl Ketoprofen Glucuronide [extracellular space] ⇌ 4-Hydroxybenzyl Ketoprofen Glucuronide [periplasm] | several | - | - | -
Glucuronate transport in via proton symport 4-Hydroxybenzyl Ketoprofen Glucuronide, periplasmatic | 4-Hydroxybenzyl Ketoprofen Glucuronide [periplasm] + proton [periplasm] → 4-Hydroxybenzyl Ketoprofen Glucuronide [cytosol] + proton [cytosol] | several | - | - | -
beta-glucuronidase reaction product export 4-Hydroxybenzyl Ketoprofen, periplasmatic | 4-Hydroxybenzyl Ketoprofen [cytosol] → 4-Hydroxybenzyl Ketoprofen [periplasm] | several | - | - | -
4-Hydroxybenzyl Ketoprofen diffusion extracellular to periplasm | 4-Hydroxybenzyl Ketoprofen [extracellular space] ⇌ 4-Hydroxybenzyl Ketoprofen [periplasm] | several | - | - | -
4-Hydroxy Levamisole Glucuronide diffusion extracellular to periplasm | 4-Hydroxy Levamisole Glucuronide [extracellular space] ⇌ 4-Hydroxy Levamisole Glucuronide [periplasm] | several | - | - | -
Glucuronate transport in via proton symport 4-Hydroxy Levamisole Glucuronide, periplasmatic | 4-Hydroxy Levamisole Glucuronide [periplasm] + proton [periplasm] → 4-Hydroxy Levamisole Glucuronide [cytosol] + proton [cytosol] | several | - | - | -
beta-glucuronidase reaction product export 4-Hydroxy Levamisole (M1), periplasmatic | 4-Hydroxy Levamisole (M1) [cytosol] → 4-Hydroxy Levamisole (M1) [periplasm] | several | - | - | -
4-Hydroxy Levamisole (M1) diffusion extracellular to periplasm | 4-Hydroxy Levamisole (M1) [extracellular space] ⇌ 4-Hydroxy Levamisole (M1) [periplasm] | several | - | - | -
4-Hydroxymethamphetamine Glucuronide diffusion extracellular to periplasm | 4-Hydroxymethamphetamine Glucuronide [extracellular space] ⇌ 4-Hydroxymethamphetamine Glucuronide [periplasm] | several | - | - | -
Glucuronate transport in via proton symport 4-Hydroxymethamphetamine Glucuronide, periplasmatic | 4-Hydroxymethamphetamine Glucuronide [periplasm] + proton [periplasm] → 4-Hydroxymethamphetamine Glucuronide [cytosol] + proton [cytosol] | several | - | - | -
beta-glucuronidase reaction product export 4-Hydroxymethamphetamine, periplasmatic | 4-Hydroxymethamphetamine [cytosol] → 4-Hydroxymethamphetamine [periplasm] | several | - | - | -
4-Hydroxymethamphetamine diffusion extracellular to periplasm | 4-Hydroxymethamphetamine [extracellular space] ⇌ 4-Hydroxymethamphetamine [periplasm] | several | - | - | -
4-Hydroxypropranolol Glucuronide diffusion extracellular to periplasm | 4-Hydroxypropranolol Glucuronide [extracellular space] ⇌ 4-Hydroxypropranolol Glucuronide [periplasm] | several | - | - | -
Glucuronate transport in via proton symport 4-Hydroxypropranolol Glucuronide, periplasmatic | 4-Hydroxypropranolol Glucuronide [periplasm] + proton [periplasm] → 4-Hydroxypropranolol Glucuronide [cytosol] + proton [cytosol] | several | - | - | -
beta-glucuronidase reaction product export 4-Hydroxypropanolol, periplasmatic | 4-Hydroxypropanolol [cytosol] → 4-Hydroxypropanolol [periplasm] | several | - | - | -
4-Hydroxypropanolol diffusion extracellular to periplasm | 4-Hydroxypropanolol [extracellular space] ⇌ 4-Hydroxypropanolol [periplasm] | several | - | - | -
4-Hydroxy Triazolam Glucuronide diffusion extracellular to periplasm | 4-Hydroxy Triazolam Glucuronide [extracellular space] ⇌ 4-Hydroxy Triazolam Glucuronide [periplasm] | several | - | - | -
Glucuronate transport in via proton symport 4-Hydroxy Triazolam Glucuronide, periplasmatic | 4-Hydroxy Triazolam Glucuronide [periplasm] + proton [periplasm] → 4-Hydroxy Triazolam Glucuronide [cytosol] + proton [cytosol] | several | - | - | -
beta-glucuronidase reaction product export 4-Hydroxytriazolam, periplasmatic | 4-Hydroxytriazolam [cytosol] → 4-Hydroxytriazolam [periplasm] | several | - | - | -
4-Hydroxytriazolam diffusion extracellular to periplasm | 4-Hydroxytriazolam [extracellular space] ⇌ 4-Hydroxytriazolam [periplasm] | several | - | - | -
4-Hydroxyvoriconazole Glucuronide diffusion extracellular to periplasm | 4-Hydroxyvoriconazole Glucuronide [extracellular space] ⇌ 4-Hydroxyvoriconazole Glucuronide [periplasm] | several | - | - | -
Glucuronate transport in via proton symport 4-Hydroxyvoriconazole Glucuronide, periplasmatic | 4-Hydroxyvoriconazole Glucuronide [periplasm] + proton [periplasm] → 4-Hydroxyvoriconazole Glucuronide [cytosol] + proton [cytosol] | several | - | - | -
beta-glucuronidase reaction product export 4-Hydroxyvoriconazole, periplasmatic | 4-Hydroxyvoriconazole [cytosol] → 4-Hydroxyvoriconazole [periplasm] | several | - | - | -
4-Hydroxyvoriconazole diffusion extracellular to periplasm | 4-Hydroxyvoriconazole [extracellular space] ⇌ 4-Hydroxyvoriconazole [periplasm] | several | - | - | -
5-aminosalicylic acid (Mesalamine) diffusion extracellular to periplasm | 5-Aminosalicylic Acid (Mesalamine) [extracellular space] ⇌ 5-Aminosalicylic Acid (Mesalamine) [periplasm] | several | - | - | -
5-aminosalicylic acid permease, periplasmatic | 5-Aminosalicylic Acid (Mesalamine) [periplasm] ⇌ 5-Aminosalicylic Acid (Mesalamine) [cytosol] | several | - | - | -
5-Fluorouracil diffusion extracellular to periplasm | 5-Fluorouracil [extracellular space] ⇌ 5-Fluorouracil [periplasm] | several | - | - | -
5-Fluorouracil transport via Faciliated Diffusion, periplasmatic | 5-Fluorouracil [periplasm] ⇌ 5-Fluorouracil [cytosol] | several | - | - | -
5-Methyltetrahydrofolate diffusion extracellular to periplasm | 5-Methyltetrahydrofolate [extracellular space] ⇌ 5-Methyltetrahydrofolate [periplasm] | several | - | - | -
5-hydroxy-fluvastatin-glucuronide diffusion extracellular to periplasm | 5-hydroxy-fluvastatin-glucuronide [extracellular space] ⇌ 5-hydroxy-fluvastatin-glucuronide [periplasm] | several | - | - | -
Glucuronate transport in via proton symport 5-hydroxy-fluvastatin-glucuronide, periplasmatic | 5-hydroxy-fluvastatin-glucuronide [periplasm] + proton [periplasm] → 5-hydroxy-fluvastatin-glucuronide [cytosol] + proton [cytosol] | several | - | - | -
beta-glucuronidase reaction product export 5-hydroxy-fluvastatin, periplasmatic | 5-hydroxy-fluvastatin [cytosol] → 5-hydroxy-fluvastatin [periplasm] | several | - | - | -
5-hydroxy-fluvastatin diffusion extracellular to periplasm | 5-hydroxy-fluvastatin [extracellular space] ⇌ 5-hydroxy-fluvastatin [periplasm] | several | - | - | -
5-Hydroxy-Sulfapyridine-O-Glucuronide diffusion extracellular to periplasm | 5-Hydroxy-Sulfapyridine-O-Glucuronide [extracellular space] ⇌ 5-Hydroxy-Sulfapyridine-O-Glucuronide [periplasm] | several | - | - | -
Glucuronate transport in via proton symport 5-Hydroxy-Sulfapyridine-O-Glucuronide, periplasmatic | 5-Hydroxy-Sulfapyridine-O-Glucuronide [periplasm] + proton [periplasm] → 5-Hydroxy-Sulfapyridine-O-Glucuronide [cytosol] + proton [cytosol] | several | - | - | -
beta-glucuronidase reaction product export 5-Hydroxy-Sulfapyridine, periplasmatic | 5-Hydroxy-Sulfapyridine [cytosol] → 5-Hydroxy-Sulfapyridine [periplasm] | several | - | - | -
5-Hydroxy-Sulfapyridine diffusion extracellular to periplasm | 5-Hydroxy-Sulfapyridine [extracellular space] ⇌ 5-Hydroxy-Sulfapyridine [periplasm] | several | - | - | -
6-beta-OH-gliclazide-glucuronide diffusion extracellular to periplasm | 6-beta-OH-gliclazide-glucuronide [extracellular space] ⇌ 6-beta-OH-gliclazide-glucuronide [periplasm] | several | - | - | -
Glucuronate transport in via proton symport 6-beta-OH-gliclazide-glucuronide, periplasmatic | 6-beta-OH-gliclazide-glucuronide [periplasm] + proton [periplasm] → 6-beta-OH-gliclazide-glucuronide [cytosol] + proton [cytosol] | several | - | - | -
beta-glucuronidase reaction product export 6-beta-OH-gliclazide, periplasmatic | 6-beta-OH-gliclazide [cytosol] → 6-beta-OH-gliclazide [periplasm] | several | - | - | -
6-beta-OH-gliclazide diffusion extracellular to periplasm | 6-beta-OH-gliclazide [extracellular space] ⇌ 6-beta-OH-gliclazide [periplasm] | several | - | - | -
6-hydroxy-fluvastatin-glucuronide diffusion extracellular to periplasm | 6-hydroxy-fluvastatin-glucuronide [extracellular space] ⇌ 6-hydroxy-fluvastatin-glucuronide [periplasm] | several | - | - | -
Glucuronate transport in via proton symport 6-hydroxy-fluvastatin-glucuronide, periplasmatic | 6-hydroxy-fluvastatin-glucuronide [periplasm] + proton [periplasm] → 6-hydroxy-fluvastatin-glucuronide [cytosol] + proton [cytosol] | several | - | - | -
beta-glucuronidase reaction product export 6-hydroxy-fluvastatin, periplasmatic | 6-hydroxy-fluvastatin [cytosol] → 6-hydroxy-fluvastatin [periplasm] | several | - | - | -
6-hydroxy-fluvastatin diffusion extracellular to periplasm | 6-hydroxy-fluvastatin [extracellular space] ⇌ 6-hydroxy-fluvastatin [periplasm] | several | - | - | -
7-Aminoclonazepam diffusion extracellular to periplasm | 7-Aminoclonazepam [extracellular space] ⇌ 7-Aminoclonazepam [periplasm] | several | - | - | -
7-beta-OH-gliclazide-glucuronide diffusion extracellular to periplasm | 7-beta-OH-gliclazide-glucuronide [extracellular space] ⇌ 7-beta-OH-gliclazide-glucuronide [periplasm] | several | - | - | -
Glucuronate transport in via proton symport (in),7-beta-OH-gliclazide-glucuronide, periplasmatic | 7-beta-OH-gliclazide-glucuronide [periplasm] + proton [periplasm] → 7-beta-OH-gliclazide-glucuronide [cytosol] + proton [cytosol] | several | - | - | -
beta-glucuronidase reaction product export,7-beta-OH-gliclazide, periplasmatic | 7-beta-OH-gliclazide [cytosol] → 7-beta-OH-gliclazide [periplasm] | several | - | - | -
7-beta-OH-gliclazide diffusion extracellular to periplasm | 7-beta-OH-gliclazide [extracellular space] ⇌ 7-beta-OH-gliclazide [periplasm] | several | - | - | -
7-Dehydrochenodeoxycholate diffusion extracellular to periplasm | 7-Dehydrochenodeoxycholate [extracellular space] ⇌ 7-Dehydrochenodeoxycholate [periplasm] | several | - | - | -
3alpha,12alpha-Dihydroxy-7-oxo-5beta-cholanate diffusion extracellular to periplasm | 3alpha,12alpha-Dihydroxy-7-oxo-5beta-cholanate [extracellular space] ⇌ 3alpha,12alpha-Dihydroxy-7-oxo-5beta-cholanate [periplasm] | several | - | - | -
Bile acid transport, 7-Dehydrocholate, periplasmatic | 3alpha,12alpha-Dihydroxy-7-oxo-5beta-cholanate [periplasm] + proton [periplasm] ⇌ 3alpha,12alpha-Dihydroxy-7-oxo-5beta-cholanate [cytosol] + proton [cytosol] | several | - | - | -
7-hydroxy-Efavirenz Glucuronide diffusion extracellular to periplasm | 7-hydroxy-Efavirenz Glucuronide [extracellular space] ⇌ 7-hydroxy-Efavirenz Glucuronide [periplasm] | several | - | - | -
Glucuronate transport in via proton symport 7-hydroxy-Efavirenz Glucuronide, periplasmatic | 7-hydroxy-Efavirenz Glucuronide [periplasm] + proton [periplasm] → 7-hydroxy-Efavirenz Glucuronide [cytosol] + proton [cytosol] | several | - | - | -
beta-glucuronidase reaction product export 7-hydroxy-Efavirenz, periplasmatic | 7-hydroxy-Efavirenz [cytosol] → 7-hydroxy-Efavirenz [periplasm] | several | - | - | -
7-hydroxy-Efavirenz diffusion extracellular to periplasm | 7-hydroxy-Efavirenz [extracellular space] ⇌ 7-hydroxy-Efavirenz [periplasm] | several | - | - | -
8,14-Dihydroxyefavirenz Glucuronide diffusion extracellular to periplasm | 8,14-Dihydroxyefavirenz Glucuronide [extracellular space] ⇌ 8,14-Dihydroxyefavirenz Glucuronide [periplasm] | several | - | - | -
Glucuronate transport in via proton symport 8 14-Dihydroxyefavirenz Glucuronide, periplasmatic | 8,14-Dihydroxyefavirenz Glucuronide [periplasm] + proton [periplasm] → 8,14-Dihydroxyefavirenz Glucuronide [cytosol] + proton [cytosol] | several | - | - | -
beta-glucuronidase reaction product export 8 14-Dihydroxyefavirenz, periplasmatic | 8,14-Dihydroxyefavirenz [cytosol] → 8,14-Dihydroxyefavirenz [periplasm] | several | - | - | -
8,14-Dihydroxyefavirenz diffusion extracellular to periplasm | 8,14-Dihydroxyefavirenz [extracellular space] ⇌ 8,14-Dihydroxyefavirenz [periplasm] | several | - | - | -
8-hydroxy-Efavirenz Glucuronide diffusion extracellular to periplasm | 8-hydroxy-Efavirenz Glucuronide [extracellular space] ⇌ 8-hydroxy-Efavirenz Glucuronide [periplasm] | several | - | - | -
Glucuronate transport in via proton symport 8-hydroxy-Efavirenz Glucuronide, periplasmatic | 8-hydroxy-Efavirenz Glucuronide [periplasm] + proton [periplasm] → 8-hydroxy-Efavirenz Glucuronide [cytosol] + proton [cytosol] | several | - | - | -
beta-glucuronidase reaction product export 8-hydroxy-Efavirenz, periplasmatic | 8-hydroxy-Efavirenz [cytosol] → 8-hydroxy-Efavirenz [periplasm] | several | - | - | -
8-hydroxy-Efavirenz diffusion extracellular to periplasm | 8-hydroxy-Efavirenz [extracellular space] ⇌ 8-hydroxy-Efavirenz [periplasm] | several | - | - | -
N-Acetyl-5-Aminosalicylic Acid permease, periplasmatic | N-Acetyl-5-Aminosalicylic Acid [cytosol] ⇌ N-Acetyl-5-Aminosalicylic Acid [periplasm] | several | - | - | -
N-Acetyl-5-Aminosalicylic Acid diffusion extracellular to periplasm | N-Acetyl-5-Aminosalicylic Acid [extracellular space] ⇌ N-Acetyl-5-Aminosalicylic Acid [periplasm] | several | - | - | -
acetaldehyde diffusion extracellular to periplasm | Acetaldehyde [extracellular space] ⇌ Acetaldehyde [periplasm] | several | - | - | -
Acetaldehyde Reversible Transport, periplasmatic | Acetaldehyde [periplasm] ⇌ Acetaldehyde [cytosol] | several | - | - | -
N-acetyl-D-glucosamine diffusion extracellular to periplasm | N-acetyl-D-glucosamine [extracellular space] ⇌ N-acetyl-D-glucosamine [periplasm] | several | - | - | -
N-Acetyl-D-glucosamine transport via PEP:Pyr PTS, periplasmatic | N-acetyl-D-glucosamine [periplasm] + Phosphoenolpyruvate [cytosol] → N-acetyl-D-glucosamine 6-phosphate(2-) [cytosol] + Pyruvate [cytosol] | several | - | - | -
N-Acetylisoniazid permease, periplasmatic | N-Acetylisoniazid [cytosol] ⇌ N-Acetylisoniazid [periplasm] | several | - | - | -
N-Acetylisoniazid diffusion extracellular to periplasm | N-Acetylisoniazid [extracellular space] ⇌ N-Acetylisoniazid [periplasm] | several | - | - | -
Acetaminophen glucuronide diffusion extracellular to periplasm | Acetaminophen glucuronide [extracellular space] ⇌ Acetaminophen glucuronide [periplasm] | several | - | - | -
Glucuronate transport in via proton symport Acetaminophen glucuronide, periplasmatic | Acetaminophen glucuronide [periplasm] + proton [periplasm] → Acetaminophen glucuronide [cytosol] + proton [cytosol] | several | - | - | -
Acetaminophen Glucuronide diffusion extracellular to periplasm | Acetaminophen Glucuronide [extracellular space] ⇌ Acetaminophen Glucuronide [periplasm] | several | - | - | -
Glucuronate transport in via proton symport Acetaminophen Glucuronide, periplasmatic | Acetaminophen Glucuronide [periplasm] + proton [periplasm] → Acetaminophen Glucuronide [cytosol] + proton [cytosol] | several | - | - | -
beta-glucuronidase reaction product export Acetaminophen, periplasmatic | acetaminophen/ paracetamol [cytosol] → acetaminophen/ paracetamol [periplasm] | several | - | - | -
acetaminophen/ paracetamol diffusion extracellular to periplasm | acetaminophen/ paracetamol [extracellular space] ⇌ acetaminophen/ paracetamol [periplasm] | several | - | - | -
Acetyl 4-Aminobenzoylglycine Glucuronide diffusion extracellular to periplasm | Acetyl 4-Aminobenzoylglycine Glucuronide [extracellular space] ⇌ Acetyl 4-Aminobenzoylglycine Glucuronide [periplasm] | several | - | - | -
Glucuronate transport in via proton symport Acetyl 4-Aminobenzoylglycine Glucuronide, periplasmatic | Acetyl 4-Aminobenzoylglycine Glucuronide [periplasm] + proton [periplasm] → Acetyl 4-Aminobenzoylglycine Glucuronide [cytosol] + proton [cytosol] | several | - | - | -
beta-glucuronidase reaction product export Acetyl 4-Aminobenzoylglycine, periplasmatic | Acetyl 4-Aminobenzoylglycine [cytosol] → Acetyl 4-Aminobenzoylglycine [periplasm] | several | - | - | -
Acetyl 4-Aminobenzoylglycine diffusion extracellular to periplasm | Acetyl 4-Aminobenzoylglycine [extracellular space] ⇌ Acetyl 4-Aminobenzoylglycine [periplasm] | several | - | - | -
acetate diffusion extracellular to periplasm | Acetate [extracellular space] ⇌ Acetate [periplasm] | several | - | - | -
acetate transporter, periplasmatic | Acetate [periplasm] ⇌ Acetate [cytosol] | several | - | - | -
Adenosine diffusion extracellular to periplasm | Adenosine [extracellular space] ⇌ Adenosine [periplasm] | several | - | - | -
Adenosine Transport Cnt3, periplasmatic | Adenosine [periplasm] + proton [periplasm] ⇌ Adenosine [cytosol] + proton [cytosol] | several | - | - | -
Adenosylcobalamin diffusion extracellular to periplasm | Adenosylcobalamin [extracellular space] ⇌ Adenosylcobalamin [periplasm] | several | - | - | -
Adenosylcobalamin transport via ABC system, periplasmatic | Adenosylcobalamin [periplasm] + ATP [cytosol] + Water [cytosol] → Adenosylcobalamin [cytosol] + ADP [cytosol] + proton [cytosol] + hydrogenphosphate [cytosol] | several | - | - | -
Release of B12 by SIMPle Diffusion, periplasmatic | Adenosylcobalamin [cytosol] → Adenosylcobalamin [periplasm] | several | - | - | -
2-Oxoglutarate diffusion extracellular to periplasm | 2-Oxoglutarate [extracellular space] ⇌ 2-Oxoglutarate [periplasm] | several | - | - | -
2-oxoglutarate reversible transport via symport, periplasmatic | 2-Oxoglutarate [periplasm] + proton [periplasm] ⇌ 2-Oxoglutarate [cytosol] + proton [cytosol] | several | - | - | -
L-alanyl-L-aspartate diffusion extracellular to periplasm | L-alanyl-L-aspartate [extracellular space] ⇌ L-alanyl-L-aspartate [periplasm] | several | - | - | -

Subsystem: Transport, periplasmatic